Phenylpropanoid biosynthesis in Rhodopseudomonas palustris (strain DX-1)
Subsystem of Path2Models BMID000000141678, a genome-scale metabolic model of Rhodopseudomonas palustris (strain DX-1). It holds 6 reactions and 3 genes.
The model assigns no subsystems; reactions are grouped by the KEGG pathway of their KEGG reaction, so a group may be only a fragment of its pathway. Arrows are two-way because the pipeline did not curate directions.

1. Donor:hydrogen-peroxide oxidoreductase, EC 1.11.1.21, 1.11.1.7
   4-hydroxycinnamyl alcohol ⇌ p-hydroxyphenyl lignin  (intracellular)
   Genes: Rpdx1_0192
   KEGG R04007

2. Donor:hydrogen-peroxide oxidoreductase, EC 1.11.1.21, 1.11.1.7
   coniferol ⇌ guaiacyl lignin  (intracellular)
   Genes: Rpdx1_0192
   KEGG R02596

3. Donor:hydrogen-peroxide oxidoreductase, EC 1.11.1.21, 1.11.1.7
   sinapyl alcohol ⇌ syringal lignin  (intracellular)
   Genes: Rpdx1_0192
   KEGG R03919

4. beta-D-Glucosyl-2-coumarinate glucohydrolase, EC 3.2.1.21
   H2O + cis-beta-D-glucosyl-2-hydroxycinnamate ⇌ cis-2-coumarate + D-glucopyranose  (intracellular)
   Genes: Rpdx1_3792
   KEGG R04998

5. R04999
   H2O + coumarin ⇌ H(+) + cis-2-coumarate  (intracellular)
   KEGG R04999

6. 4-Coumarate:CoA ligase (AMP-forming), EC 6.2.1.12
   diphosphate(3-) + AMP + 4-coumaroyl-CoA ⇌ CoA + ATP + trans-4-coumarate  (intracellular)
   Genes: MetaCyc_GHQR_3790_MONOMER
   KEGG R01616